One subsystem of Path2Models BMID000000142333, a genome-scale metabolic model of Lactobacillus delbrueckii subsp. bulgaricus (strain 2038): 6 reactions and 7 genes.
The model assigns no subsystems; reactions are grouped by the KEGG pathway of their KEGG reaction, so a group may be only a fragment of its pathway. Arrows are two-way because the pipeline did not curate directions.

1. 2-(Nomega-L-arginino)succinate arginine-lyase (fumarate-forming), EC 4.3.2.1
   L-argininium(1+) + fumarate(2-) ⇌ (N(omega)-L-arginino)succinate(1-)  (intracellular)
   Genes: LBU_0740
   KEGG R01086

2. L-Glutamate:ammonia ligase (ADP-forming), EC 6.3.1.2
   H(+) + L-glutamine zwitterion + ADP + phosphate ⇌ NH4(+) + ATP + L-glutamate  (intracellular)
   Genes: LBU_1261
   KEGG R00253

3. ATP:L-glutamate 5-phosphotransferase, EC 2.7.2.11
   ATP + L-glutamate ⇌ L-gamma-glutamyl phosphate(2-) + ADP  (intracellular)
   Genes: LBU_0712
   KEGG R00239

4. L-Glutamine amidohydrolase, EC 1.4.1.13, 1.4.7.1, 3.5.1.2, 3.5.1.38, 4.3.3.6, 6.3.5.4, 6.3.5.5
   H2O + L-glutamine zwitterion ⇌ NH4(+) + L-glutamate  (intracellular)
   Genes: LBU_1261
   KEGG R00256

5. L-ornithine carboxy-lyase (putrescine-forming), EC 4.1.1.17
   H(+) + L-ornithinium(1+) ⇌ putrescine + CO(2)  (intracellular)
   Genes: LBU_0458 or LBU_1505
   KEGG R00670

6. R00135, EC 3.4.11.5
   H2O + a peptide ⇌ L-proline + a peptide  (intracellular)
   Genes: LBU_1543 or LBU_1556
   KEGG R00135

Subsystem: Arginine and proline metabolism